One subsystem of Path2Models BMID000000141567, a genome-scale metabolic model of Burkholderia xenovorans (strain LB400): 22 reactions and 68 genes.
The model assigns no subsystems; reactions are grouped by the KEGG pathway of their KEGG reaction, so a group may be only a fragment of its pathway. Arrows are two-way because the pipeline did not curate directions.

reaction | equation | compartment | EC | gene rule | PMID
D-glucose-6-phosphate:NADP+ 1-oxidoreductase | H(+) + 6-O-phosphono-D-glucono-1,5-lactone + NADPH <-> NADP(+) + beta-D-glucose 6-phosphate(2-) | intracellular | 1.1.1.49 | Bxe_A3452 or Bxe_B0215 or Bxe_B1764 or MetaCyc_GJII_5883_MONOMER or MetaCyc_GJII_7436_MONOMER or MetaCyc_GJII_1019_MONOMER | -
6-phospho-D-gluconate:NADP+ 2-oxidoreductase (decarboxylating) | CO(2) + D-ribulose 5-phosphate(2-) + NADPH <-> 6-phosphonatooxy-D-gluconate + NADP(+) | intracellular | 1.1.1.-, 1.1.1.44 | Bxe_B1341 or Bxe_B2210 or MetaCyc_GJII_5434_MONOMER or MetaCyc_GJII_6310_MONOMER | -
6-phospho-D-gluconate:NADP+ 2-oxidoreductase | H(+) + 6-phospho-2-dehydro-D-gluconate(3-) + NADPH <-> 6-phosphonatooxy-D-gluconate + NADP(+) | intracellular | 1.1.1.43 | MetaCyc_GJII_373_MONOMER | -
Isocitrate:NADP+ oxidoreductase (decarboxylating) | CO(2) + 2-oxoglutarate + NADPH <-> NADP(+) + isocitrate(3-) | intracellular | 1.1.1.42 | Bxe_A0797 or Bxe_B0532 or Bxe_C0665 | -
glutathione:NADP+ oxidoreductase | H(+) + glutathione disulfide(2-) + NADPH <-> NADP(+) + 2 glutathione | intracellular | 1.6.4.2, 1.8.1.7 | - | -
glutathione:hydrogen-peroxide oxidoreductase | hydrogen peroxide + 2 glutathione <-> glutathione disulfide(2-) + 2 H2O | intracellular | 1.11.1.9 | Bxe_A1665 or MetaCyc_GJII_2862_MONOMER | -
glutathione:dehydroascorbate oxidoreductase | ascorbate + glutathione disulfide(2-) <-> L-dehydroascorbate + 2 glutathione | intracellular | 1.8.5.1 | Bxe_C1337 | -
gamma-L-glutamyl-L-cysteine:glycine ligase (ADP-forming) | H(+) + glutathione + ADP + phosphate <-> glycine + ATP + L-gamma-glutamyl-L-cysteinate(1-) | intracellular | 6.3.2.3 | Bxe_A4187 or MetaCyc_GJII_280_MONOMER | -
L-glutamate:L-cysteine gamma-ligase (ADP-forming) | H(+) + L-gamma-glutamyl-L-cysteinate(1-) + ADP + phosphate <-> ATP + L-cysteine zwitterion + L-glutamate | intracellular | 6.3.2.2 | Bxe_A4188 or Bxe_A4484 or MetaCyc_GJII_279_MONOMER or MetaCyc_GJII_4587_MONOMER | -
L-cysteinylglycine dipeptidase | H2O + L-cysteinylglycine <-> glycine + L-cysteine zwitterion | intracellular | 3.4.11.1, 3.4.11.2, 3.4.11.23, 3.4.13.-, 3.4.13.18, 3.4.13.3 | Bxe_A0923 or Bxe_A3638 or MetaCyc_GJII_3622_MONOMER | -
R04951 | H2O + R-S-Cysteinylglycine <-> S-alkyl-L-cysteine + glycine | intracellular | 3.4.11.1, 3.4.11.2, 3.4.11.23, 3.4.13.- | Bxe_A0923 or Bxe_A3638 | -
(5-Glutamyl)-peptide:amino-acid 5-glutamyltransferase | H2O + R-S-Glutathione <-> H(+) + R-S-Cysteinylglycine + L-glutamate | intracellular | 2.3.2.2 | Bxe_A0644 or Bxe_A1308 or Bxe_B0629 or Bxe_B1050 | -
glutathione gamma-glutamylaminopeptidase | H2O + glutathione <-> L-cysteinylglycine + L-glutamate | intracellular | 2.3.2.2, 3.4.11.4, 3.4.19.13 | Bxe_A0644 or Bxe_A1308 or Bxe_B0629 or Bxe_B1050 | -
glutathione:L-amino-acid 5-glutamyltransferase | H(+) + an L-amino acid + glutathione <-> 5-L-glutamyl amino acid + L-cysteinylglycine | intracellular | 2.3.2.2 | Bxe_A0644 or Bxe_A1308 or Bxe_B0629 or Bxe_B1050 or MetaCyc_GJII_6601_MONOMER or MetaCyc_GJII_7022_MONOMER or MetaCyc_GJII_3229_MONOMER or MetaCyc_GJII_3906_MONOMER | -
(5-L-Glutamyl)-L-amino-acid 5-glutamyltransferase (cyclizing) | H(+) + an L-amino acid + 5-oxo-L-prolinate <-> 5-L-glutamyl amino acid | intracellular | 2.3.2.4 | - | -
5-oxo-L-proline amidohydrolase (ATP-hydrolysing) | 2 H2O + ATP + 5-oxo-L-prolinate <-> H(+) + ADP + L-glutamate + phosphate | intracellular | 3.5.2.9 | Bxe_C0004 or MetaCyc_GJII_7659_MONOMER or MetaCyc_GJII_8776_MONOMER or MetaCyc_GJII_8777_MONOMER or MetaCyc_GJII_5148_MONOMER or MetaCyc_GJII_6546_MONOMER or MetaCyc_GJII_6547_MONOMER | -
RX:glutathione R-transferase | hexyl group + R-S-Glutathione <-> glutathione + RX | intracellular | 2.5.1.18 | Bxe_A0200 or Bxe_A0624 or Bxe_A1976 or Bxe_A2053 or Bxe_A2200 or Bxe_A2423 or Bxe_A2900 or Bxe_A3183 or Bxe_A3350 or Bxe_A3446 or Bxe_B0273 or Bxe_B0925 or Bxe_B1268 or Bxe_B2940 or Bxe_C1190 | -
glutathione:lipid-hydroperoxide oxidoreductase | lipid + glutathione disulfide(2-) + 2 H2O <-> alkyl hydroperoxide + 2 glutathione | intracellular | 1.11.1.12 | MetaCyc_GJII_2862_MONOMER | -
L-ornithine carboxy-lyase (putrescine-forming) | H(+) + L-ornithinium(1+) <-> putrescine + CO(2) | intracellular | 4.1.1.17 | Bxe_C0745 or MetaCyc_GJII_8394_MONOMER or MetaCyc_GJII_994_MONOMER | -
S-adenosylmethioninamine:putrescine 3-aminopropyltransferase | H(+) + spermidine(3+) + 5'-S-methyl-5'-thioadenosine <-> putrescine + S-adenosylmethioninaminium | intracellular | 2.5.1.16 | Bxe_A0564 or Bxe_B0334 or Bxe_B0336 or Bxe_C0180 or MetaCyc_GJII_7315_MONOMER or MetaCyc_GJII_7317_MONOMER or MetaCyc_GJII_7321_MONOMER or MetaCyc_GJII_2401_MONOMER or MetaCyc_GJII_3986_MONOMER | -
S-adenosylmethioninamine:spermidine 3-aminopropyltransferase | H(+) + 5'-S-methyl-5'-thioadenosine + spermine(4+) <-> spermidine(3+) + S-adenosylmethioninaminium | intracellular | 2.5.1.16, 2.5.1.22 | Bxe_A0564 or Bxe_B0334 or Bxe_B0336 or Bxe_C0180 or MetaCyc_GJII_2401_MONOMER | -
S-adenosylmethioninamine:cadaverine 3-aminopropyltransferase | H(+) + 5'-S-methyl-5'-thioadenosine + aminopropylcadaverine <-> S-adenosylmethioninaminium + cadaverine | intracellular | 2.5.1.16 | Bxe_A0564 or Bxe_B0334 or Bxe_B0336 or Bxe_C0180 | -

Genes: Bxe_B1341, Bxe_B2210, MetaCyc_GJII_5434_MONOMER, MetaCyc_GJII_6310_MONOMER, Bxe_A3452, Bxe_B0215, Bxe_B1764, MetaCyc_GJII_5883_MONOMER, MetaCyc_GJII_7436_MONOMER, MetaCyc_GJII_1019_MONOMER, Bxe_A0564, Bxe_B0334, Bxe_B0336, Bxe_C0180, MetaCyc_GJII_7315_MONOMER, MetaCyc_GJII_7317_MONOMER, MetaCyc_GJII_7321_MONOMER, MetaCyc_GJII_2401_MONOMER, MetaCyc_GJII_3986_MONOMER, Bxe_C0745, MetaCyc_GJII_8394_MONOMER, MetaCyc_GJII_994_MONOMER, Bxe_A0923, Bxe_A3638, Bxe_A0644, Bxe_A1308, Bxe_B0629, Bxe_B1050, Bxe_A1665, MetaCyc_GJII_2862_MONOMER, Bxe_A0797, Bxe_B0532, Bxe_C0665, Bxe_A4187, MetaCyc_GJII_280_MONOMER, Bxe_A4188, Bxe_A4484, MetaCyc_GJII_279_MONOMER, MetaCyc_GJII_4587_MONOMER, MetaCyc_GJII_3622_MONOMER, Bxe_C0004, MetaCyc_GJII_7659_MONOMER, MetaCyc_GJII_8776_MONOMER, MetaCyc_GJII_8777_MONOMER, MetaCyc_GJII_5148_MONOMER, MetaCyc_GJII_6546_MONOMER, MetaCyc_GJII_6547_MONOMER, MetaCyc_GJII_6601_MONOMER, MetaCyc_GJII_7022_MONOMER, MetaCyc_GJII_3229_MONOMER, MetaCyc_GJII_3906_MONOMER, Bxe_A0200, Bxe_A0624, Bxe_A1976, Bxe_A2053, Bxe_A2200, Bxe_A2423, Bxe_A2900, Bxe_A3183, Bxe_A3350, Bxe_A3446, Bxe_B0273, Bxe_B0925, Bxe_B1268, Bxe_B2940, Bxe_C1190, Bxe_C1337, MetaCyc_GJII_373_MONOMER

Subsystem: Glutathione metabolism